2702.439 (emmamglass/bacterialvaginosis_interactions): Starch and sucrose metabolism
Organism: Gardnerella vaginalis
13 reactions and 17 genes.
The model file names no subsystems; reactions are grouped by the subsystem or pathway that their identifiers have in BiGG, VMH, KEGG or MetaCyc, so a group may be only a fragment of its pathway.
Identifiers like gvh:HMPREF9231_1307 are KEGG genes, often of other species, which seem to stand in for this genome's matching genes.

1. Maltose alpha-D-glucosylmutase (rxn15226_c), EC 5.4.99.16
   Maltose <=> TRHL  (cytosol)
   Genes: gvh:HMPREF9231_1307

2. beta-D-Glucose 1-phosphate 1,6-phosphomutase (rxn01967_c), EC 5.4.2.6
   beta-D-Glucose 1-phosphate <=> beta-D-Glucose 6-phosphate  (cytosol)
   Genes: aarg:Aargi30884_05980 or gvh:HMPREF9231_0274

3. 1,4-alpha-D-Glucan:orthophosphate alpha-D-glucosyltransferase (rxn31426_c), EC 2.4.1.1
   Amylose + Glucose-1-phosphate <=> Phosphate + Starch  (cytosol)
   Genes: gvg:HMPREF0421_20237 or gvh:HMPREF9231_0024 or gvg:HMPREF0421_21227 or gvg:HMPREF0421_21288 or gvh:HMPREF9231_1311 or ppac:PAP_09225

4. D-Glucoside glucohydrolase (rxn06403_c), EC 3.2.1.21
   D-Glucoside + H2O <=> ROH + D-Glucose  (cytosol)
   Genes: noa:BKM31_32915 or now:GBF35_11770

5. 1,4-beta-D-Glucan glucohydrolase (rxn02696_c), EC 3.2.1.74
   Cellopentaose + H2O <=> Cellotetraose + D-Glucose  (cytosol)

6. Cellobiose Glucohydrolase (rxn33580_c), EC 3.2.1.21
   CELB + H2O <=> 2 beta-D-Glucose  (cytosol)
   Genes: noa:BKM31_32915 or now:GBF35_11770

7. Isomaltose 6-alpha-D-glucanohydrolase (rxn15233_c), EC 3.2.1.10
   Brachiose + H2O <=> beta-D-Glucose + ALPHA-D-GLUCOSE  (cytosol)
   Genes: gvg:HMPREF0421_20204

8. 1,4-beta-D-Glucan glucohydrolase (rxn15522_c), EC 3.2.1.74
   H2O + Cellohexaose <=> beta-D-Glucose + Cellopentaose  (cytosol)

9. maltose glucohydrolase (rxn32595_c), EC 3.2.1.20
   H2O + Maltose <=> 2 ALPHA-D-GLUCOSE  (cytosol)
   Genes: bfr:BF1397 or riv:Riv7116_2068 or ane:AN27039_2097

10. R06088 (rxn28256_c), EC 3.2.1.20, 3.2.1.26, 3.2.1.48
   H2O + Sucrose <=> ALPHA-D-GLUCOSE + FRUCTOSE  (cytosol)
   Genes: bfr:BF1397 or riv:Riv7116_2068 or ane:AN27039_2097

11. Alpha,Alpha-Trehalose:Orthophosphate Beta-D-Glucosyltransferase (rxn15360_c), EC 2.4.1.64
   beta-D-Glucose 1-phosphate + ALPHA-D-GLUCOSE => Phosphate + TRHL  (cytosol)
   Genes: tte:TTE0807

12. 1,4-beta-D-Glucan glucohydrolase (rxn15521_c), EC 3.2.1.74
   Celloheptaose + H2O <=> Cellohexaose + ALPHA-D-GLUCOSE  (cytosol)

13. Hexokinase (rxn38344_c), EC 2.7.1.1, 2.7.1.4
   FRUCTOSE + ATP <=> ADP + H+ + 6-O-phosphonato-beta-D-fructofuranose  (cytosol)
   Genes: gvh:HMPREF9231_0350